AGORA2 Escherichia coli O157 H7 str EC4084: Cell wall biosynthesis
Organism: Escherichia coli O157 H7 str EC4084
36 reactions and 22 genes.

reaction | equation | compartment | EC | gene rule | PMID
ETHAAL: Ethanolamine ammonia-lyase | Ethanolamine → Acetaldehyde + Ammonium | cytosol | 4.3.1.7 | EC4084_RS04035 or EC4084_RS04040 | -
G1PACT: glucosamine-1-phosphate N-acetyltransferase | Acetyl-CoA + D-Glucosamine 1-phosphate → N-Acetyl-D-glucosamine 1-phosphate + Coenzyme A + proton | cytosol | 2.3.1.157 | 702432.3.1349_5_4.peg | -
GLNSP1: glutamine synthetase (uaaAgld) | ATP + Ammonium + Undecaprenyl-diphospho-N-acetylmuramoyl-(N-acetylglucosamine)-L-alanyl-D-glutamyl-L-lysyl-D-alanyl-D-alanine → ADP + proton + hydrogenphosphate + Undecaprenyl-diphospho-N-acetylmuramoyl-(N-acetylglucosamine)-L-alanyl-D-glutaminyl-L-lysyl-D-alanyl-D-alanine | cytosol | 6.3.1.2 | EC4084_RS10110 | -
HBCD: 3-hydroxybutyryl-CoA dehydrogenase | 3-hydroxyadipyl-CoA + Nicotinamide adenine dinucleotide → 2 proton + Nicotinamide adenine dinucleotide - reduced + 3-Oxoadipyl-CoA | cytosol | 1.1.1.157 | - | -
HDG3PACT: Hexadecanoyl(palmitoyl)-glycerol-3-phosphate O-acyltransferase | Glycerol 3-phosphate + fa6coa,Iso-C16:0 CoA Isohexadecanoyl-CoA ⇌ 1-hexadecanoyl-sn-glycerol 3-phosphate + Coenzyme A | cytosol | - | EC4084_RS02310 or (EC4084_RS10965 and EC4084_RS23090) | -
PGAMT: phosphoglucosamine mutase | D-Glucosamine 1-phosphate ⇌ D-Glucosamine 6-phosphate | cytosol | 5.4.2.10 | 702432.3.275_3.peg | -
SGAT: Stearoyl-glycerol-3-phosphate O-acyltransferase | Glycerol 3-phosphate + Stearoyl-CoA (n-C18:0CoA) → 1-octadecanoyl-sn-glycerol 3-phosphate + Coenzyme A | cytosol | - | EC4084_RS02310 or (EC4084_RS10965 and EC4084_RS23090) | -
TDG3PACT: Tetradecanoyl-CoA(myristoyl)-glycerol-3-phosphate O-acyltransferase | Glycerol 3-phosphate + Tetradecanoyl-CoA (n-C14:0CoA) ⇌ 1-tetradecanoyl-sn-glycerol 3-phosphate + Coenzyme A | cytosol | - | EC4084_RS02310 or (EC4084_RS10965 and EC4084_RS23090) | -
TDPAGTA: dTDP-4-amino-4,6-dideoxy-D-glucose transaminase | dTDP-4-dehydro-6-deoxy-alpha-D-glucose(2-) + L-glutamate → 2-Oxoglutarate + dTDP-4-amino-4,6-dideoxy-D-galactose | cytosol | 2.6.1.59 | EC4084_RS09405 | -
TDPADGAT: dTDP-4-amino-4,6-dideoxy-D-glucose acetyltransferase | Acetyl-CoA + dTDP-4-amino-4,6-dideoxy-D-galactose → Coenzyme A + dTDP-4-acetamido-4,6-dideoxy-D-galactose + proton | cytosol | 2.3.1.210 | EC4084_RS09410 | -
TDPDRE: DTDP-4-Dehydrorhamnose 3, 5-Epimerase | dTDP-4-dehydro-6-deoxy-alpha-D-glucose(2-) → dTDP-4-dehydro-6-deoxy-L-mannose(2-) | cytosol | 5.1.3.13 | - | -
TECA5S140: myristoyl-lipoteichoic acid synthesis (n=24), linked, N-acetylglucosamine substituted | Myristoyllipoteichoic acid (n=24), linked, unsubstituted + 24 UDP-N-acetyl-alpha-D-glucosamine(2-) ⇌ 24 proton + Myristoyllipoteichoic acid (n=24), linked, N-acetyl-D-glucosamine + 24 UDP | cytosol | 2.7.8.- | EC4084_RS17280 | -
TECA5S160: palmitoyl-lipoteichoic acid synthesis (n=24), linked, N-acetylglucosamine substituted | Palmitoyllipoteichoic acid (n=24), linked, unsubstituted + 24 UDP-N-acetyl-alpha-D-glucosamine(2-) ⇌ 24 proton + Palmitoyllipoteichoic acid (n=24), linked, N-acetyl-D-glucosamine + 24 UDP | cytosol | 2.7.8.- | EC4084_RS17280 | -
TECA5S180: stearoyl-lipoteichoic acid synthesis (n=24), linked, N-acetylglucosamine substituted | Stearoyllipoteichoic acid (n=24), linked, unsubstituted + 24 UDP-N-acetyl-alpha-D-glucosamine(2-) ⇌ 24 proton + Stearoyllipoteichoic acid (n=24), linked, N-acetyl-D-glucosamine + 24 UDP | cytosol | 2.7.8.- | EC4084_RS17280 | -
TECA5SAI15: anteisopentadecanoyl-lipoteichoic acid synthesis (n=24), linked, N-acetylglucosamine substituted | Anteisopentadecanoyllipoteichoic acid (n=24), linked, unsubstituted + 24 UDP-N-acetyl-alpha-D-glucosamine(2-) ⇌ Anteisopentadecanoyllipoteichoic acid (n=24), linked, N-acetyl-D-glucosamine + 24 proton + 24 UDP | cytosol | 2.7.8.- | EC4084_RS17280 | -
TECA5SAI17: anteisoheptadecanoyl-lipoteichoic acid synthesis (n=24), linked, N-acetylglucosamine substituted | Anteisoheptadecanoyllipoteichoic acid (n=24), linked, unsubstituted + 24 UDP-N-acetyl-alpha-D-glucosamine(2-) ⇌ Anteisoheptadecanoyllipoteichoic acid (n=24), linked, N-acetyl-D-glucosamine + 24 proton + 24 UDP | cytosol | 2.7.8.- | EC4084_RS17280 | -
TECA5SI14: isotetradecanoyl-lipoteichoic acid synthesis (n=24), linked, N-acetylglucosamine substituted | Isotetradecanoyllipoteichoic acid (n=24), linked, unsubstituted + 24 UDP-N-acetyl-alpha-D-glucosamine(2-) ⇌ 24 proton + Isotetradecanoyllipoteichoic acid (n=24), linked, N-acetyl-D-glucosamine + 24 UDP | cytosol | 2.7.8.- | EC4084_RS17280 | -
TECA5SI15: isopentadecanoyl-lipoteichoic acid synthesis (n=24), linked, N-acetylglucosamine substituted | Isopentadecanoyllipoteichoic acid (n=24), linked, unsubstituted + 24 UDP-N-acetyl-alpha-D-glucosamine(2-) ⇌ 24 proton + Isopentadecanoyllipoteichoic acid (n=24), linked, N-acetyl-D-glucosamine + 24 UDP | cytosol | 2.7.8.- | EC4084_RS17280 | -
TECA5SI16: isohexadecanoyl-lipoteichoic acid synthesis (n=24), linked, N-acetylglucosamine substituted | Isohexadecanoyllipoteichoic acid (n=24), linked, unsubstituted + 24 UDP-N-acetyl-alpha-D-glucosamine(2-) ⇌ 24 proton + Isohexadecanoyllipoteichoic acid (n=24), linked, N-acetyl-D-glucosamine + 24 UDP | cytosol | 2.7.8.- | EC4084_RS17280 | -
TECA5SI17: isoheptadecanoyl-lipoteichoic acid synthesis (n=24), linked, N-acetylglucosamine substituted | Isoheptadecanoyllipoteichoic acid (n=24), linked, unsubstituted + 24 UDP-N-acetyl-alpha-D-glucosamine(2-) ⇌ 24 proton + Isoheptadecanoyllipoteichoic acid (n=24), linked, N-acetyl-D-glucosamine + 24 UDP | cytosol | 2.7.8.- | EC4084_RS17280 | -
UAPGR: UDP-N-acetylenolpyruvoylglucosamine reductase | proton + Nicotinamide adenine dinucleotide phosphate - reduced + UDP-N-acetyl-3-O-(1-carboxyvinyl)-D-glucosamine → Nicotinamide adenine dinucleotide phosphate + UDP-N-acetylmuramate | cytosol | 1.1.1.158 | EC4084_RS26570 | -
UAMAS: UDP-N-acetylmuramoyl-L-alanine synthetase | L-alanine + ATP + UDP-N-acetylmuramate → ADP + proton + hydrogenphosphate + UDP-N-acetylmuramoyl-L-alanine | cytosol | 6.3.2.8 | EC4084_RS24155 | -
UAMAGS: UDP-N-acetylmuramoyl-L-alanyl-D-glutamate synthetase | ATP + D-Glutamate + UDP-N-acetylmuramoyl-L-alanine → ADP + proton + hydrogenphosphate + UDP-N-acetylmuramoyl-L-alanyl-D-glutamate | cytosol | 6.3.2.9 | EC4084_RS24170 | -
UAAGDS: UDP-N-acetylmuramoyl-L-alanyl-D-glutamyl-meso-2,6-diaminopimelate synthetase | meso-2,6-Diaminoheptanedioate + ATP + UDP-N-acetylmuramoyl-L-alanyl-D-glutamate → ADP + proton + hydrogenphosphate + UDP-N-acetylmuramoyl-L-alanyl-D-gamma-glutamyl-meso-2,6-diaminopimelate | cytosol | 6.3.2.13 | EC4084_RS27115 | -
UGMDDS: UDP-N-acetylmuramoyl-L-alanyl-D-glutamyl-meso-2,6-diaminopimeloyl-D-alanyl-D-alanine synthetase | D-Alanyl-D-alanine + ATP + UDP-N-acetylmuramoyl-L-alanyl-D-gamma-glutamyl-meso-2,6-diaminopimelate → ADP + proton + hydrogenphosphate + UDP-N-acetylmuramoyl-L-alanyl-D-glutamyl-meso-2,6-diaminopimeloyl-D-alanyl-D-alanine | cytosol | 6.3.2.15 | - | -
PAPPT3: phospho-N-acetylmuramoyl-pentapeptide-transferase (meso-2,6-diaminopimelate) | Undecaprenyl phosphate + UDP-N-acetylmuramoyl-L-alanyl-D-glutamyl-meso-2,6-diaminopimeloyl-D-alanyl-D-alanine → Undecaprenyl-diphospho-N-acetylmuramoyl-L-alanyl-D-glutamyl-meso-2,6-diaminopimeloyl-D-alanyl-D-alanine + UMP | cytosol | 2.7.8.13 | EC4084_RS27125 | -
UAGPT3: UDP-N-acetylglucosamine-N-acetylmuramyl-(pentapeptide)pyrophosphoryl-undecaprenol N-acetylglucosamine transferase | UDP-N-acetyl-alpha-D-glucosamine(2-) + Undecaprenyl-diphospho-N-acetylmuramoyl-L-alanyl-D-glutamyl-meso-2,6-diaminopimeloyl-D-alanyl-D-alanine → proton + Undecaprenyl-diphospho-N-acetylmuramoyl-(N-acetylglucosamine)-L-ala-D-glu-meso-2,6-diaminopimeloyl-D-ala-D-ala + UDP | cytosol | 2.4.1.227 | EC4084_RS24160 | -
GLNSP3: glutamine synthetase (uaagmda) | ATP + Ammonium + Undecaprenyl-diphospho-N-acetylmuramoyl-(N-acetylglucosamine)-L-ala-D-glu-meso-2,6-diaminopimeloyl-D-ala-D-ala → ADP + proton + hydrogenphosphate + Undecaprenyl-diphospho-N-acetylmuramoyl-(N-acetylglucosamine)-L-alanyl-D-glutaminyl-meso-2,6-diaminopimeloyl-D-alanyl-D-alanine | cytosol | 6.3.1.2 | EC4084_RS10110 | -
PEPGLY: Peptidoglycan subunit synthesis | Peptidoglycan polymer (n-1 subunits) + proton + Undecaprenyl-diphospho-N-acetylmuramoyl-(N-acetylglucosamine)-L-ala-D-glu-meso-2,6-diaminopimeloyl-D-ala-D-ala → Peptidoglycan polymer (n subunits) + Carbon dioxide + Undecaprenyl diphosphate | cytosol | - | EC4084_RS23860 or EC4084_RS11840 | -
UDCPDP: undecaprenyl-diphosphatase | Water + Undecaprenyl diphosphate → proton + hydrogenphosphate + Undecaprenyl phosphate | cytosol | 3.6.1.27 | EC4084_RS10955 | -
ACGAMT: UDP-N-acetylglucosamine:undecaprenylphosphate N-acetylglucosamine -1-phosphate transferase | UDP-N-acetyl-alpha-D-glucosamine(2-) + Undecaprenyl phosphate → UMP + Undecaprenyl diphospho N-acetyl-glucosamine | cytosol | 2.7.8.33 | EC4084_RS17280 | -
PAPPT2: phospho-N-acetylmuramoyl-pentapeptide-transferase (gamma-glutamate) | UDP-N-acetylmuramoyl-L-alanyl-gamma-D-glutamyl-L-lysyl-D-alanyl-D-alanine + Undecaprenyl phosphate → Undecaprenyl-diphospho-N-acetylmuramoyl-L-alanyl-gamma-D-glutamyl-L-lysyl-D-alanyl-D-alanine + UMP | cytosol | 2.7.8.13 | EC4084_RS27125 | -
UAGPT2: UDP-N-acetylglucosamine-N-acetylmuramyl-(pentapeptide)pyrophosphoryl-undecaprenol N-acetylglucosamine transferase | Undecaprenyl-diphospho-N-acetylmuramoyl-L-alanyl-gamma-D-glutamyl-L-lysyl-D-alanyl-D-alanine + UDP-N-acetyl-alpha-D-glucosamine(2-) → proton + Undecaprenyl-diphospho-N-acetylmuramoyl-(N-acetylglucosamine)-L-alanyl-gamma-D-glutamyl-L-lysyl-D-alanyl-D-alanine + UDP | cytosol | 2.4.1.227 | EC4084_RS24160 | -
GLNSP2: glutamine synthetase (uaaGgla) | ATP + Ammonium + Undecaprenyl-diphospho-N-acetylmuramoyl-(N-acetylglucosamine)-L-alanyl-gamma-D-glutamyl-L-lysyl-D-alanyl-D-alanine → ADP + proton + hydrogenphosphate + Undecaprenyl-diphospho-N-acetylmuramoyl-(N-acetylglucosamine)-L-alanyl-D-isoglutaminyl-L-lysyl-D-alanyl-D-alanine | cytosol | 6.3.1.2 | EC4084_RS10110 | -
UDCPDPS: Undecaprenyl diphosphate synthase | Farnesyl diphosphate + 8 Isopentenyl diphosphate → 8 Diphosphate + Undecaprenyl diphosphate | cytosol | 2.5.1.31 | EC4084_RS23745 | -
URFGTT | 2-Octaprenyl-6-methoxy-1,4-benzoquinone + S-Adenosyl-L-methionine → 2-Octaprenyl-3-methyl-6-methoxy-1,4-benzoquinone + S-Adenosyl-L-homocysteine + proton | cytosol | 2.1.1.- | 702432.3.1722_13.peg | -

Genes: EC4084_RS17280, EC4084_RS04035, EC4084_RS04040, 702432.3.1349_5_4.peg, EC4084_RS10110, EC4084_RS02310, EC4084_RS10965, EC4084_RS23090, EC4084_RS27125, EC4084_RS23860, EC4084_RS11840, 702432.3.275_3.peg, EC4084_RS09410, EC4084_RS09405, EC4084_RS27115, EC4084_RS24160, EC4084_RS24170, EC4084_RS24155, EC4084_RS26570, EC4084_RS10955, EC4084_RS23745, 702432.3.1722_13.peg